Lysine metabolism in Clostridiaceae nov ERR2221330
Subsystem of AGORA2 Clostridiaceae nov ERR2221330, a genome-scale metabolic model of Clostridiaceae nov ERR2221330, version 2.01. It holds 8 reactions and 11 genes.

1. Acetyl-L,L-diaminopimelate aminotransferase, EC 2.6.1.-
   2-Oxoglutarate + N6-Acetyl-LL-2,6-diaminoheptanedioate ⇌ N Acetyl L 2 amino 6 oxopimelate + L-glutamate  (cytosol)
   Genes: ERR2221330.contigs.RAST.CDS.1720

2. N-acetyl-L,L-diaminopimelate deacetylase irreversible
   H2O + N6-Acetyl-LL-2,6-diaminoheptanedioate → LL-2,6-Diaminoheptanedioate + Acetate  (cytosol)
   Genes: ERR2221330.contigs.RAST.CDS.1591 or ERR2221330.contigs.RAST.CDS.3726 or ERR2221330.contigs.RAST.CDS.563 or ERR2221330.contigs.RAST.CDS.3275

3. diaminopimelate epimerase, EC 5.1.1.7
   LL-2,6-Diaminoheptanedioate ⇌ meso-2,6-Diaminoheptanedioate  (cytosol)
   Genes: ERR2221330.contigs.RAST.CDS.1518

4. diaminopimelate decarboxylase, EC 4.1.1.20
   meso-2,6-Diaminoheptanedioate + H+ → CO2 + L-lysine  (cytosol)
   Genes: ERR2221330.contigs.RAST.CDS.3911

5. Lysine 2,3-aminomutase (EC 5.4.3.2)
   L-lysine ⇌ (3S)-3,6-Diaminohexanoate  (cytosol)
   Genes: ERR2221330.contigs.RAST.CDS.4137

6. (3S)-3,6-Diaminohexanoate 5,6-aminomutase, EC 5.4.3.3
   (3S)-3,6-Diaminohexanoate ⇌ (3S,5S)-3,5-Diaminocaproate  (cytosol)
   Genes: ERR2221330.contigs.RAST.CDS.4141 or ERR2221330.contigs.RAST.CDS.4140

7. lysine decarboxylase, EC 4.1.1.18
   H+ + L-lysine → 1,5-Diaminopentane + CO2  (cytosol)
   Genes: ERR2221330.contigs.RAST.CDS.1754

8. L-2-Amino-6-oxopimelate conversion to 2,3,4,5-Tetrahydrodipicolinate (spontaneous)
   L-2-Amino-6-oxopimelate → H2O + H+ + 2,3,4,5-Tetrahydrodipicolinate  (cytosol)